Reactions with no subsystem in Mycobacterium bovis BCG str. Mexico (part 4 of 8)
Subsystem of Path2Models BMID000000140279, a genome-scale metabolic model of Mycobacterium bovis BCG str. Mexico. It holds 946 reactions and 635 genes.

- a cis-2-enoyl-CoA + H2O <-> a (3R)-3-hydroxyacyl-CoA in the intracellular. MNXR22956_i (EC 4.2.1.17), encoded by MetaCyc_GJXR_470_MONOMER or MetaCyc_GJXR_655_MONOMER or MetaCyc_GJXR_701_MONOMER or MetaCyc_GJXR_703_MONOMER or MetaCyc_GJXR_941_MONOMER or MetaCyc_GJXR_1011_MONOMER or MetaCyc_GJXR_1117_MONOMER or MetaCyc_GJXR_1118_MONOMER or MetaCyc_GJXR_1187_MONOMER or MetaCyc_GJXR_1192_MONOMER or MetaCyc_GJXR_1193_MONOMER or MetaCyc_GJXR_1527_MONOMER or MetaCyc_GJXR_1979_MONOMER or MetaCyc_GJXR_2527_MONOMER or MetaCyc_GJXR_2723_MONOMER or MetaCyc_GJXR_2882_MONOMER or MetaCyc_GJXR_3100_MONOMER or MetaCyc_GJXR_3486_MONOMER or MetaCyc_GJXR_3620_MONOMER or MetaCyc_GJXR_3655_MONOMER or MetaCyc_GJXR_3886_MONOMER.
- CoA + 3-oxohexanoyl-CoA <-> acetyl-CoA(4-) + butanoyl-CoA in the intracellular. MNXR62627_i (EC 2.3.1.16), encoded by MetaCyc_GJXR_253_MONOMER.
- 3-amino-4-hydroxybenzoate: C7H6NO3 + acetyl-CoA(4-) <-> 3-acetylamino-4-hydroxybenzoate: C9H8NO4 + CoA in the intracellular. RXN-13870, encoded by MetaCyc_GJXR_3671_MONOMER.
- 3-amino-4-hydroxybenzaldehyde + acetyl-CoA(4-) <-> 3-acetylamino-4-hydroxybenzaldehyde: C9H9NO3 + CoA in the intracellular. RXN-13871, encoded by MetaCyc_GJXR_3671_MONOMER.
- aromatic amine + acetyl-CoA(4-) <-> CoA + N-phenylacetamide in the intracellular. MNXR61888_i (EC 2.3.1.5), encoded by MetaCyc_GJXR_3671_MONOMER.
- CoA + N-acetoxyarylamine <-> an N-hydroxy-arylamine + acetyl-CoA(4-) in the intracellular. Acetyl-CoA:N-hydroxyarylamine O-acetyltransferase (EC 2.3.1.118), encoded by MetaCyc_GJXR_3671_MONOMER.
- CoA + 4-hydroxybenzoyl-acetyl-CoA <-> acetyl-CoA(4-) + 4-hydroxybenzoyl-CoA(4-) in the intracellular. MNXR21332_i (EC 2.3.1.16), encoded by MetaCyc_GJXR_253_MONOMER.
- CoA + 3-oxodecanoyl-CoA <-> acetyl-CoA(4-) + octanoyl-CoA(4-) in the intracellular. MNXR63113_i (EC 2.3.1.16), encoded by MetaCyc_GJXR_253_MONOMER.
- CoA + 2-methylacetoacetyl-CoA(4-) <-> acetyl-CoA(4-) + propanoyl-CoA in the intracellular. MNXR62028_i (EC 2.3.1.9), encoded by MetaCyc_GJXR_1121_MONOMER or MetaCyc_GJXR_1186_MONOMER or MetaCyc_GJXR_1378_MONOMER or MetaCyc_GJXR_1908_MONOMER or MetaCyc_GJXR_3628_MONOMER or MetaCyc_GJXR_3651_MONOMER or MetaCyc_GJXR_3661_MONOMER.
- CoA + 3,24-dioxocholest-4-en-26-oyl-CoA <-> 3-oxochol-4-en-24-oyl-CoA + propanoyl-CoA in the intracellular. MNXR62672_i (EC 2.3.1.176), encoded by MetaCyc_GJXR_3651_MONOMER.
- H(+) + NADH(2-) + bicarbonate + propanoyl-CoA <-> CoA + H2O + 2-methyl-3-oxopropanoate + NAD(+) in the intracellular. MNXR61460_i (EC 1.2.1.27), encoded by MetaCyc_GJXR_783_MONOMER.
- H(+) + NADH(2-) + bicarbonate + propanoyl-CoA <-> CoA + H2O + NAD(+) + (S)-methylmalonate semialdehyde in the intracellular. MNXR62331_i (EC 1.2.1.27), no gene assigned.
- (R)-methylmalonate-semialdehyde <-> (S)-methylmalonate semialdehyde in the intracellular. RXN-14056, no gene assigned.
- H(+) + NADH(2-) + 2-methylacetoacetyl-CoA(4-) <-> 2-methyl-3-hydroxybutyryl-CoA + NAD(+) in the intracellular. MNXR61443_i (EC 1.1.1.178), encoded by MetaCyc_GJXR_1195_MONOMER.
- H2O + 2-methylbut-2-enoyl-CoA <-> 2-methyl-3-hydroxybutyryl-CoA in the intracellular. MNXR64201_i (EC 4.2.1.17), encoded by MetaCyc_GJXR_470_MONOMER or MetaCyc_GJXR_655_MONOMER or MetaCyc_GJXR_701_MONOMER or MetaCyc_GJXR_703_MONOMER or MetaCyc_GJXR_941_MONOMER or MetaCyc_GJXR_1011_MONOMER or MetaCyc_GJXR_1117_MONOMER or MetaCyc_GJXR_1118_MONOMER or MetaCyc_GJXR_1187_MONOMER or MetaCyc_GJXR_1192_MONOMER or MetaCyc_GJXR_1193_MONOMER or MetaCyc_GJXR_1527_MONOMER or MetaCyc_GJXR_1979_MONOMER or MetaCyc_GJXR_2527_MONOMER or MetaCyc_GJXR_2723_MONOMER or MetaCyc_GJXR_2882_MONOMER or MetaCyc_GJXR_3100_MONOMER or MetaCyc_GJXR_3486_MONOMER or MetaCyc_GJXR_3620_MONOMER or MetaCyc_GJXR_3655_MONOMER or MetaCyc_GJXR_3886_MONOMER.
- 3 H(+) + 2 NADH(2-) + L-histidine zwitterion <-> L-histidinol(1+) + H2O + 2 NAD(+) in the intracellular. L-Histidinol:NAD+ oxidoreductase (EC 1.1.1.23), encoded by MetaCyc_GJXR_1631_MONOMER.
- DNA + NAD(+) + (deoxynucleotides)(m) <-> AMP + beta-nicotinamide D-ribonucleotide + (deoxynucleotides)(m) in the intracellular. MNXR61938_i (EC 6.5.1.2), encoded by MetaCyc_GJXR_3072_MONOMER.
- diphosphate(3-) + AMP + deoxyribonucleotide <-> deoxyribonucleotide + ATP + (deoxynucleotides)(m) in the intracellular. MNXR61937_i (EC 6.5.1.1), encoded by MetaCyc_GJXR_3072_MONOMER.
- NAD(+) <-> cyclic ADP-ribose: C15H20N5O13P2 + nicotinamide in the intracellular. RXN-13872, no gene assigned.
- cyclic ADP-ribose: C15H20N5O13P2 + H2O <-> ADP-D-ribose + H(+) in the intracellular. RXN-13873, no gene assigned.
- H(+) + NADH(2-) + palmitoyl-CoA <-> CoA + hexadecanal + NAD(+) in the intracellular. hexadecanal:NAD+ oxidoreductase (CoA-acylating) (EC 1.2.1.42), encoded by MetaCyc_GJXR_1589_MONOMER.
- H(+) + NADH(2-) + trans,octacis-decaprenylphospho-beta-D-erythro-pentofuranosid-2-ulose <-> NAD(+) + trans,octacis-decaprenylphospho-beta-D-arabinofuranose in the intracellular. RXN-11081.c.metaexp.NAD_NADH (EC 1.1.1.333), encoded by MetaCyc_GJXR_3904_MONOMER.
- mycobacterial arabinogalactan containing α(1->3) arabinofuran linkages + 31 trans,octacis-decaprenylphospho-beta-D-arabinofuranose <-> mycobacterial arabinogalactan containing extended α(1->3) arabinofuran linkages + 31 trans,octacis-decaprenyl phosphate in the intracellular. MNXR62295_i, encoded by MetaCyc_GJXR_3908_MONOMER.
- mycobacterial arabinogalactan containing α(1->3) and β(1->2) arabinofuran linkages + 6 trans,octacis-decaprenyl phosphate <-> mycobacterial arabinogalactan containing extended α(1->3) arabinofuran linkages + 6 trans,octacis-decaprenylphospho-beta-D-arabinofuranose in the intracellular. MNXR62294_i, encoded by MetaCyc_GJXR_3918_MONOMER.
- mycobacterial arabinogalactan containing α(1->3) arabinofuran linkages + 3 trans,octacis-decaprenyl phosphate <-> mycobacterial arabinogalactan containing linear arabinofuran + 3 trans,octacis-decaprenylphospho-beta-D-arabinofuranose in the intracellular. MNXR62293_i (EC 2.4.2.47), encoded by MetaCyc_GJXR_2717_MONOMER.
- 51 H(+) + mycobacterial arabinogalactan containing linear arabinofuran + 51 trans,octacis-decaprenyl phosphate <-> mycobacterial arabinogalactan primed with arabinofuran + 51 trans,octacis-decaprenylphospho-beta-D-arabinofuranose in the intracellular. MNXR62288_i, encoded by MetaCyc_GJXR_3908_MONOMER.
- 6 H(+) + mycobacterial arabinogalactan primed with arabinofuran + 3 trans,octacis-decaprenyl phosphate <-> [β-D-galactofuranosyl-(1→5)-β-D-galactofuranosyl-(1→6)]14-β-D-galactofuranosyl-(1→5)-β-D-galactofuranosyl-(1→4)--L-rhamnopyranosyl-(1→3)-N-acetyl-α-D-glucosaminyl-diphospho-trans,octacis-decaprenol + 3 trans,octacis-decaprenylphospho-beta-D-arabinofuranose in the intracellular. MNXR62292_i (EC 2.4.2.46), encoded by MetaCyc_GJXR_3905_MONOMER.
- 28 H(+) + [β-D-galactofuranosyl-(1→5)-β-D-galactofuranosyl-(1→6)]14-β-D-galactofuranosyl-(1→5)-β-D-galactofuranosyl-(1→4)--L-rhamnopyranosyl-(1→3)-N-acetyl-α-D-glucosaminyl-diphospho-trans,octacis-decaprenol + 28 UDP <-> 28 UDP-alpha-D-galactofuranose + β-D-galactofuranosyl-(1→5)-β-D-galactofuranosyl-(1→4)-α-L-rhamnopyranosyl-(1→3)-N-acetyl-α-D-glucosaminyl-diphospho-trans,octacis-decaprenol in the intracellular. MNXR62286_i (EC 2.4.1.288), encoded by MetaCyc_GJXR_3921_MONOMER.
- H(+) + UDP + β-D-galactofuranosyl-(1→5)-β-D-galactofuranosyl-(1→4)-α-L-rhamnopyranosyl-(1→3)-N-acetyl-α-D-glucosaminyl-diphospho-trans,octacis-decaprenol <-> β-D-galactofuranosyl-(1→4)-α-L-rhamnopyranosyl-(1→3)-N-acetyl-α-D-glucosaminyl-diphospho-trans,octacis-decaprenol + UDP-alpha-D-galactofuranose in the intracellular. MNXR62285_i (EC 2.4.1.-), encoded by MetaCyc_GJXR_3895_MONOMER.
- H(+) + β-D-galactofuranosyl-(1→4)-α-L-rhamnopyranosyl-(1→3)-N-acetyl-α-D-glucosaminyl-diphospho-trans,octacis-decaprenol + UDP <-> α-L-rhamnopyranosyl-(1→3)-N-acetyl-α-D-glucosaminyl-diphospho-trans,octacis-decaprenol + UDP-alpha-D-galactofuranose in the intracellular. MNXR62284_i (EC 2.4.1.-), encoded by MetaCyc_GJXR_3895_MONOMER.
- H(+) + α-L-rhamnopyranosyl-(1→3)-N-acetyl-α-D-glucosaminyl-diphospho-trans,octacis-decaprenol + dTDP <-> N-acetyl-alpha-D-glucosaminyl-1-diphospho-trans,octacis-decaprenol + dTDP-6-deoxy-beta-L-mannose in the intracellular. MNXR62283_i (EC 2.4.1.-), encoded by MetaCyc_GJXR_3335_MONOMER.
- trans,octacis-decaprenyl phosphate + UDP-N-acetyl-alpha-D-glucosamine(2-) <-> N-acetyl-alpha-D-glucosaminyl-1-diphospho-trans,octacis-decaprenol + UMP(2-) in the intracellular. UDP-N-acetyl-alpha-D-glucosamine:trans,octacis-decaprenyl-phosphate N-acetylglucosaminephosphotransferase (EC 2.7.8.35), encoded by MetaCyc_GJXR_1352_MONOMER.
- ditrans,octacis-undecaprenyl phosphate + UDP-N-acetylmuramoyl-L-alanyl-γ-D-glutamyl-L-lysyl-D-alanine <-> N-acetylmuramoyl-L-alanyl-γ-D-glutamyl-L-lysyl- D-alanyl-diphosphoundecaprenol + UMP(2-) in the intracellular. MNXR37391_i (EC 2.7.8.13), no gene assigned.
- H(+) + N-acetylmuramoyl-L-alanyl-D-glutamyl-L-lysyl-D-alanine-diphosphoundecaprenyl-N-acetylglucosamine + UDP <-> N-acetylmuramoyl-L-alanyl-γ-D-glutamyl-L-lysyl- D-alanyl-diphosphoundecaprenol + UDP-N-acetyl-alpha-D-glucosamine(2-) in the intracellular. MNXR62354_i (EC 2.4.1.227), no gene assigned.
- H(+) + trans,octacis-decaprenyl phosphate + 5-phosphoribosyl diphosphate <-> diphosphate(3-) + trans,octacis-decaprenylphospho-beta-D-ribofuranose 5-phosphate in the intracellular. RXN-11078.c (EC 2.4.2.45), encoded by MetaCyc_GJXR_3919_MONOMER.
- trans,octacis-decaprenylphospho-beta-D-ribofuranose + phosphate <-> trans,octacis-decaprenylphospho-beta-D-ribofuranose 5-phosphate + H2O in the intracellular. MNXR62287_i, no gene assigned.
- H(+) + diphosphate(3-) + GTP <-> H(+) + guanosine 3'-diphosphate 5'-triphosphate + H2O in the intracellular. MNXR63945_i (EC 3.1.7.2), encoded by MetaCyc_GJXR_2633_MONOMER.
- ATP + a glutamine synthase <-> diphosphate(3-) + adenylyl-glutamine synthase in the intracellular. MNXR20434_i (EC 2.7.7.42), encoded by MetaCyc_GJXR_2250_MONOMER.
- diphosphate(3-) + RNA <-> RNA + ribonucleoside triphosphate in the intracellular. MNXR14612_i (EC 2.7.7.48, 2.7.7.6), encoded by MetaCyc_GJXR_695_MONOMER or MetaCyc_GJXR_696_MONOMER or MetaCyc_GJXR_3563_MONOMER.
- RNA + H2O <-> a 3' phosphooligonucleotide + nucleoside 3'-phosphate in the intracellular. MNXR61660_i (EC 3.1.27.1, 3.1.27.5), encoded by MetaCyc_GJXR_1395_MONOMER or MetaCyc_GJXR_2442_MONOMER.
- RNA + ribonucleoside diphosphate <-> RNA + phosphate in the intracellular. MNXR17217_i (EC 2.7.7.56, 2.7.7.8), encoded by MetaCyc_GJXR_2832_MONOMER.
- H(+) + ATP + ribonucleoside diphosphate <-> ribonucleoside triphosphate + ADP in the intracellular. ATP:nucleoside-diphosphate phosphotransferase (EC 2.7.4.6), encoded by MetaCyc_GJXR_2484_MONOMER.
- H2O + ribonucleoside triphosphate <-> H(+) + diphosphate(3-) + a nucleoside monophosphate in the intracellular. MNXR36946_i (EC 3.6.1.19), encoded by MetaCyc_GJXR_1066_MONOMER.
- a nucleoside monophosphate <-> RNase II degradation substrate mRNA in the intracellular. MNXR36848_i (EC 3.1.13.1), encoded by MetaCyc_GJXR_1395_MONOMER or MetaCyc_GJXR_2442_MONOMER.
- a tRNA precursor with a 5' extension and a long 3' trailer <-> a tRNA precursor with a 5' extension and a short 3' extension + a nucleoside monophosphate in the intracellular. MNXR37998_i (EC 3.1.13.1), encoded by MetaCyc_GJXR_1395_MONOMER or MetaCyc_GJXR_2442_MONOMER.
- a polycistronic tRNA precursor <-> a tRNA precursor with a 5' extension and a short 3' extension + a polycistronic tRNA precursor in the intracellular. MNXR24313_i (EC 3.1.26.12), encoded by MetaCyc_GJXR_1395_MONOMER or MetaCyc_GJXR_2442_MONOMER or MetaCyc_GJXR_2483_MONOMER.
- ribonucleoside diphosphate + a tRNA precursor with a 5' extension <-> a tRNA precursor with a 5' extension and a short 3' extension + phosphate in the intracellular. MNXR37999_i (EC 2.7.7.56), encoded by MetaCyc_GJXR_1395_MONOMER.
- a tRNA precursor with a 5' extension and a short 3' extension <-> a tRNA precursor with a 5' extension + a nucleoside monophosphate in the intracellular. MNXR38001_i (EC 3.1.13.5), no gene assigned.
- a tRNA precursor with a 5' extension <-> a single-stranded RNA + an uncharged tRNA in the intracellular. MNXR24308_i (EC 3.1.26.5), encoded by MetaCyc_GJXR_1395_MONOMER or MetaCyc_GJXR_2442_MONOMER.
- RNase E degradation substrate mRNA <-> a single-stranded RNA in the intracellular. MNXR19661_i (EC 3.1.26.12), encoded by MetaCyc_GJXR_1395_MONOMER or MetaCyc_GJXR_2442_MONOMER or MetaCyc_GJXR_2483_MONOMER.
- RNase E mRNA processing substrate <-> RNase E processing product mRNA + a single-stranded RNA in the intracellular. MNXR24321_i (EC 3.1.26.12), encoded by MetaCyc_GJXR_1395_MONOMER or MetaCyc_GJXR_2442_MONOMER or MetaCyc_GJXR_2483_MONOMER.
- 5S rRNA + 2 a single-stranded RNA <-> 9S rRNA in the intracellular. MNXR24322_i (EC 3.1.26.12), encoded by MetaCyc_GJXR_1395_MONOMER or MetaCyc_GJXR_2442_MONOMER or MetaCyc_GJXR_2483_MONOMER.
- RNase G degradation substrate mRNA <-> 2 a single-stranded RNA in the intracellular. MNXR24323_i (EC 3.1.26.12), encoded by MetaCyc_GJXR_1395_MONOMER or MetaCyc_GJXR_2442_MONOMER or MetaCyc_GJXR_2483_MONOMER.
- a tRNA precursor with a 5' extension and a short 3' extension <-> a single-stranded RNA + a tRNA precursor with a short 3' extension in the intracellular. MNXR19665_i (EC 3.1.26.5), encoded by MetaCyc_GJXR_1395_MONOMER or MetaCyc_GJXR_2442_MONOMER or MetaCyc_GJXR_4030_MONOMER.
- RNase III mRNA processing substrate <-> RNase III processing product mRNA + 2 a single-stranded RNA in the intracellular. MNXR19663_i (EC 3.1.26.3), encoded by MetaCyc_GJXR_1395_MONOMER or MetaCyc_GJXR_2442_MONOMER or MetaCyc_GJXR_2980_MONOMER.
- a tRNA precursor with a short 3' extension <-> an uncharged tRNA + a nucleoside monophosphate in the intracellular. MNXR38002_i (EC 3.1.13.5), no gene assigned.
- ribonucleoside diphosphate + an uncharged tRNA <-> a tRNA precursor with a short 3' extension + phosphate in the intracellular. MNXR38000_i (EC 2.7.7.56), encoded by MetaCyc_GJXR_1395_MONOMER.
- DNA <-> a nucleoside monophosphate in the intracellular. MNXR37948_i (EC 3.1.11.-), encoded by MetaCyc_GJXR_1583_MONOMER or MetaCyc_GJXR_3118_MONOMER.
- a tRNA precursor with a 5' extension and a long 3' trailer <-> a tRNA precursor with a 5' extension + a nucleoside monophosphate in the intracellular. MNXR37944_i (EC 3.1.13.1), encoded by MetaCyc_GJXR_2442_MONOMER.
- H2O + oligonucleotide <-> a nucleoside monophosphate in the intracellular. MNXR61639_i (EC 3.1.13.3), encoded by MetaCyc_GJXR_2555_MONOMER.
- H2O + single-stranded DNA <-> a single-stranded oligodeoxyribonucleotide + a nucleoside monophosphate in the intracellular. MNXR61637_i (EC 3.1.11.6), encoded by MetaCyc_GJXR_1156_MONOMER or MetaCyc_GJXR_1157_MONOMER.
- H2O + a RNA-DNA hybrid <-> DNA + a nucleoside monophosphate in the intracellular. MNXR61655_i (EC 3.1.26.4), encoded by MetaCyc_GJXR_2956_MONOMER.
- DNA <-> DNA + a nucleoside monophosphate in the intracellular. MNXR36846_i (EC 3.1.11.2), encoded by MetaCyc_GJXR_441_MONOMER.
- DNA + an alkylated nucleobase <-> an alkylated DNA + H2O in the intracellular. MNXR61738_i (EC 3.2.2.21), encoded by MetaCyc_GJXR_1721_MONOMER.
- DNA + 2,6-diamino-5-formamido-4-hydroxypyrimidine <-> a DNA containing ring-opened 7-methylguanine + H2O in the intracellular. MNXR36914_i (EC 3.2.2.23), encoded by MetaCyc_GJXR_983_MONOMER or MetaCyc_GJXR_2979_MONOMER.
- H2O + DNA <-> a 5'-phospho terminated DNA + a 3'-hydroxy terminated DNA in the intracellular. MNXR61647_i (EC 3.1.21.7), encoded by MetaCyc_GJXR_1052_MONOMER.
- 2'-deoxyribonucleoside triphosphate + DNA <-> diphosphate(3-) + DNA in the intracellular. Deoxynucleoside triphosphate:DNA deoxynucleotidyltransferase (EC 2.7.7.31, 2.7.7.49, 2.7.7.7), encoded by MetaCyc_GJXR_2_MONOMER or MetaCyc_GJXR_1583_MONOMER or MetaCyc_GJXR_1594_MONOMER or MetaCyc_GJXR_1662_MONOMER or MetaCyc_GJXR_3118_MONOMER or MetaCyc_GJXR_3744_MONOMER or MetaCyc_GJXR_3817_MONOMER or MetaCyc_GJXR_3827_MONOMER.
- H(+) + diphosphate(3-) + N-acetylmuramoyl-L-alanyl-D-isoglutaminyl-N-(β-D-asparaginyl)-L-lysyl-D-alanyl-D-alanine-diphosphoundecaprenyl-N-acetylglucosamine + AMP <-> N-acetylmuramoyl-L-alanyl-D-isoglutaminyl-N-(β-D-asparatyl)-L-lysyl-D-alanyl-D-alanine-diphosphoundecaprenyl-N-acetylglucosamine + NH4(+) + ATP in the intracellular. MNXR21397_i (EC 6.3.1.-), encoded by MetaCyc_GJXR_2229_MONOMER.
- 7 H(+) + nitrite + 6 a reduced c-type cytochrome <-> NH4(+) + 2 H2O + 6 ferricytochrome c in the intracellular. MNXR61471_i (EC 1.7.2.2), no gene assigned.
- H2O + 2 ferricytochrome c + hydroxylamine <-> 5 H(+) + nitrite + 2 a reduced c-type cytochrome in the intracellular. MNXR61976_i (EC 1.7.2.-), no gene assigned.
- a reduced c-type cytochrome + an oxidized cytochrome c554 <-> a reduced cytochrome c554 + ferricytochrome c in the intracellular. MNXR63084_i, no gene assigned.
- 2 H2O + 4 ferricytochrome c <-> 4 a reduced c-type cytochrome + dioxygen in the intracellular. MNXR61914_i (EC 1.9.3.1), encoded by MetaCyc_GJXR_2221_MONOMER or MetaCyc_GJXR_2227_MONOMER or MetaCyc_GJXR_2228_MONOMER or MetaCyc_GJXR_3104_MONOMER.
- (S)-lactate + 2 ferricytochrome c <-> 2 a reduced c-type cytochrome + pyruvate in the intracellular. MNXR61999_i (EC 1.1.2.3), encoded by MetaCyc_GJXR_722_MONOMER or MetaCyc_GJXR_1913_MONOMER.
- H2O + 2 ferricytochrome c + HSO(3)(-) <-> 2 a reduced c-type cytochrome + sulfate in the intracellular. MNXR64192_i (EC 1.8.2.1), encoded by MetaCyc_GJXR_1792_MONOMER.
- H(+) + 2 H(+) + 2 Fe(2+) + sulfate <-> 2 Fe(3+) + H2O + HSO(3)(-) in the intracellular. MNXR20355_i, encoded by MetaCyc_GJXR_1792_MONOMER.
- 2 Fe(2+) + 2 dioxygen <-> 2 Fe(3+) + 2 superoxide in the intracellular. MNXR22215_i, no gene assigned.
- H(+) + Fe(2+) + hydrogen peroxide <-> Fe(3+) + H2O + hydroxyl in the intracellular. MNXR62621_i, no gene assigned.
- H(+) + 8-oxo-dGTP <-> dGTP(3-) + hydroxyl in the intracellular. MNXR62372_i, no gene assigned.
- H(+) + 8-oxo-GTP <-> GTP + hydroxyl in the intracellular. MNXR62371_i, no gene assigned.
- H2O + dGTP(3-) + an oxidized flavodoxin <-> a reduced flavodoxin + GTP in the intracellular. MNXR24366_i, no gene assigned.
- H2O + dCTP(3-) + an oxidized flavodoxin <-> a reduced flavodoxin + CTP(3-) in the intracellular. MNXR24363_i, no gene assigned.
- H2O + an oxidized flavodoxin + dUTP(3-) <-> UTP (3-) + a reduced flavodoxin in the intracellular. MNXR24364_i, no gene assigned.
- H2O + dATP + an oxidized flavodoxin <-> ATP + a reduced flavodoxin in the intracellular. MNXR24365_i, no gene assigned.
- 7-oxoheptanoyl-[acyl-carrier-protein]: + an oxidized flavodoxin + H2O <-> a pimelyl-[acp] + a reduced flavodoxin + H(+) in the intracellular. RXN-13837, no gene assigned.
- H(+) + a pimelyl-[acp] + L-alanine zwitterion <-> 8-amino-7-oxononanoic acid zwitterion + CO(2) + holo-[acyl-carrier protein] in the intracellular. MNXR37414_i (EC 2.3.1.47), encoded by MetaCyc_GJXR_1616_MONOMER.
- intracellular S0 + holo-[acyl-carrier protein] <-> a perthiol + intracellular S0 in the intracellular. MNXR37479_i, no gene assigned.
- a cis-Δ3-decenoyl-[acp] + a malonyl-[acp] <-> a 3-oxo-cis-Δ5-dodecenoyl-[acp] + CO(2) + holo-[acyl-carrier protein] in the intracellular. MNXR37931_i, encoded by MetaCyc_GJXR_2277_MONOMER or MetaCyc_GJXR_2278_MONOMER.
- H(+) + holo-[acyl-carrier protein] + malonyl-CoA <-> CoA + a malonyl-[acp] in the intracellular. MNXR62017_i (EC 2.3.1.39), encoded by MetaCyc_GJXR_677_MONOMER or MetaCyc_GJXR_2275_MONOMER or MetaCyc_GJXR_2571_MONOMER.
- CoA + CO(2) + an acetoacetyl-[acp] <-> acetyl-CoA(4-) + a malonyl-[acp] in the intracellular. MNXR19386_i (EC 2.3.1.180), encoded by MetaCyc_GJXR_2277_MONOMER or MetaCyc_GJXR_2278_MONOMER.
- CoA + CO(2) + a 3-oxo-behenoyl-[acp] <-> icosanoyl-CoA(4-) + a malonyl-[acp] in the intracellular. MNXR24531_i (EC 2.3.1.41), encoded by MetaCyc_GJXR_552_MONOMER or MetaCyc_GJXR_2277_MONOMER or MetaCyc_GJXR_2278_MONOMER.
- CO(2) + an acetoacetyl-[acp] + holo-[acyl-carrier protein] <-> acetyl-[acyl-carrier protein] + a malonyl-[acp] in the intracellular. MNXR47463_i (EC 2.3.1.41), encoded by MetaCyc_GJXR_552_MONOMER or MetaCyc_GJXR_2277_MONOMER or MetaCyc_GJXR_2278_MONOMER or MetaCyc_GJXR_2571_MONOMER.
- 3 H2O + isobutyryl-CoA + 2 a malonyl-[acp] <-> CoA + 4 dioxygen + 8-methylnonenoate + 2 holo-[acyl-carrier protein] in the intracellular. MNXR37831_i, encoded by MetaCyc_GJXR_2571_MONOMER.
- 1-palmitoyl-sn-glycerol 3-phosphate + a palmitoyl-[acp] <-> dipalmitoyl phosphatidate + holo-[acyl-carrier protein] in the intracellular. MNXR38007_i (EC 2.3.1.51), no gene assigned.
- a 3-oxo-pimelyl-[acp] methyl ester + CO(2) + holo-[acyl-carrier protein] <-> a glutaryl-[acp] methyl ester + a malonyl-[acp] in the intracellular. MNXR37413_i (EC 2.3.1.41), no gene assigned.
- H(+) + an enoylglutaryl-[acp] methyl ester + NADPH <-> a glutaryl-[acp] methyl ester + NADP(+) in the intracellular. MNXR21508_i (EC 1.3.1.10), no gene assigned.
- H(+) + oxalatosuccinate(3-) + NADPH <-> D-threo-isocitrate(3-) + NADP(+) in the intracellular. MNXR5632_i (EC 1.1.1.-, 1.1.1.42), encoded by MetaCyc_GJXR_71_MONOMER or MetaCyc_GJXR_3450_MONOMER.
- D-threo-isocitrate(3-) + NADP(+) <-> CO(2) + 2-oxoglutarate + NADPH in the intracellular. MNXR3069_i (EC 1.1.1.42), encoded by MetaCyc_GJXR_71_MONOMER or MetaCyc_GJXR_3450_MONOMER.
- 2-oxoglutarate + L-lysinium(1+) <-> allysine zwitterion + L-glutamate in the intracellular. L-Lysine:2-oxoglutarate 6-aminotransferase (EC 2.6.1.36), encoded by BCGMEX_3317c or BCGMEX_3352c.
- H2O + a glutathione-toxin conjugate <-> a [Cys-Gly]-S-conjugate + L-glutamate in the intracellular. MNXR35949_i (EC 3.4.19.9), encoded by MetaCyc_GJXR_2427_MONOMER.
- S-alkyl-L-cysteine + glycine <-> a [Cys-Gly]-S-conjugate + H2O in the intracellular. MNXR36124_i (EC 3.4.11.2), encoded by MetaCyc_GJXR_2508_MONOMER.
- H2O + 4-hydroxy-2-nonenal-glutathione conjugate <-> L-glutamate + 4-hydroxy-2-nonenal-[Cys-Gly] conjugate in the intracellular. MNXR63159_i (EC 3.4.19.9), no gene assigned.
- H2O + 4-hydroxy-2-nonenal-[Cys-Gly] conjugate <-> glycine + 4-hydroxy-2-nonenal-[L-Cys] conjugate in the intracellular. MNXR63160_i (EC 3.4.11.2), encoded by MetaCyc_GJXR_2508_MONOMER.
- 2-amino-3-hydroxybutanoic acid <-> glycine + acetaldehyde in the intracellular. MNXR63891_i (EC 4.1.2.5), encoded by MetaCyc_GJXR_75_MONOMER or MetaCyc_GJXR_1142_MONOMER.
- H2O + cobalt-precorrin-5A <-> H(+) + cobalt-precorrin-5B + acetaldehyde in the intracellular. MNXR9226_i (EC 3.7.1.12), no gene assigned.
- 2 H(+) + S-adenosyl-L-homocysteine + cobalt-precorrin-6A <-> S-adenosyl-L-methionine + cobalt-precorrin-5B in the intracellular. MNXR9218_i (EC 2.1.1.195), no gene assigned.
- S-adenosyl-L-homocysteine + N7-methylguanine46 in tRNA <-> guanine46 in tRNA + S-adenosyl-L-methionine in the intracellular. MNXR24845_i (EC 2.1.1.33), encoded by MetaCyc_GJXR_217_MONOMER.
- N7-methylguanine527 in 16S rRNA + S-adenosyl-L-homocysteine <-> guanine527 in 16S rRNA + S-adenosyl-L-methionine in the intracellular. MNXR21572_i (EC 2.1.1.170), encoded by MetaCyc_GJXR_4026_MONOMER.
- H(+) + S-adenosyl-L-homocysteine + precorrin-1(8-) <-> S-adenosyl-L-methionine + uroporphyrinogen III(8-) in the intracellular. S-adenosyl-L-methionine:uroporphyrinogen-III C-methyltransferase (EC 2.1.1.107), encoded by MetaCyc_GJXR_529_MONOMER.
- S-adenosyl-L-homocysteine + precorrin-2(7-) <-> S-adenosyl-L-methionine + precorrin-1(8-) in the intracellular. MNXR6043_i (EC 2.1.1.107), no gene assigned.
- H(+) + 2 S-adenosyl-L-homocysteine + precorrin-2(7-) <-> 2 S-adenosyl-L-methionine + uroporphyrinogen III(8-) in the intracellular. MNXR5286_i (EC 2.1.1.107), encoded by MetaCyc_GJXR_529_MONOMER.
- precorrin-7: C44H52N4O14 + S-adenosyl-L-methionine <-> precorrin-8X(7-) + S-adenosyl-L-homocysteine + 2 H(+) in the intracellular. RXN-13826, encoded by MetaCyc_GJXR_2100_MONOMER.
- precorrin-6B + S-adenosyl-L-methionine <-> precorrin-7: C44H52N4O14 + S-adenosyl-L-homocysteine + CO(2) + 3 H(+) in the intracellular. RXN-13824, encoded by MetaCyc_GJXR_2100_MONOMER.
- S-adenosyl-L-homocysteine + cobalt-precorrin-5A <-> S-adenosyl-L-methionine + cobalt-precorrin-4 in the intracellular. MNXR37817_i (EC 2.1.1.133), encoded by MetaCyc_GJXR_2098_MONOMER.
- H(+) + S-adenosyl-L-methionine + cobalt-precorrin-3 <-> S-adenosyl-L-homocysteine + cobalt-precorrin-4 in the intracellular. MNXR37816_i (EC 2.1.1.131), encoded by MetaCyc_GJXR_2093_MONOMER.
- H(+) + S-adenosyl-L-homocysteine + cobalt-precorrin-3 <-> S-adenosyl-L-methionine + cobalt-precorrin-2 in the intracellular. MNXR37815_i (EC 2.1.1.151), encoded by MetaCyc_GJXR_2093_MONOMER.
- 4 H(+) + cobalt-precorrin-2 <-> precorrin-2(7-) + Co(2+) in the intracellular. MNXR63613_i (EC 4.99.1.3), no gene assigned.
- H(+) + precorrin-3A(7-) + S-adenosyl-L-homocysteine <-> S-adenosyl-L-methionine + precorrin-2(7-) in the intracellular. MNXR4115_i (EC 2.1.1.130), encoded by MetaCyc_GJXR_2093_MONOMER.
- H(+) + S-adenosyl-L-homocysteine + acetate + precorrin-6A <-> precorrin-5(8-) + S-adenosyl-L-methionine + H2O in the intracellular. MNXR32316_i (EC 2.1.1.152), no gene assigned.
- 2 H(+) + precorrin-4(8-) + S-adenosyl-L-homocysteine <-> S-adenosyl-L-methionine + precorrin-3B in the intracellular. MNXR36765_i (EC 2.1.1.131), encoded by MetaCyc_GJXR_2093_MONOMER.
- H2O + NAD(+) + precorrin-3B <-> H(+) + NADH(2-) + precorrin-3A(7-) + dioxygen in the intracellular. MNXR37261_i (EC 1.14.13.83), no gene assigned.
- H(+) + NADH(2-) + cholest-5-en-3-one <-> cholesterol + NAD(+) in the intracellular. MNXR22309_i (EC 1.1.1.145), encoded by MetaCyc_GJXR_1155_MONOMER.
- cholesterol + dioxygen <-> hydrogen peroxide + cholest-5-en-3-one in the intracellular. MNXR11020_i (EC 1.1.3.6), encoded by MetaCyc_GJXR_3520_MONOMER.
- cholest-4-en-3-one <-> cholest-5-en-3-one in the intracellular. MNXR22310_i (EC 5.3.3.1), encoded by MetaCyc_GJXR_3520_MONOMER.
- 2 H(+) + NADH(2-) + actinorhodin intermediate + dioxygen + flavin mononucleotide <-> actinorhodin + FMNH2 + NAD(+) in the intracellular. MNXR63996_i, no gene assigned.
- H(+) + NADH(2-) + FMNH2 + dioxygen <-> 5,6-dimethylbenzimidazole + D-erythrose 4-phosphate(2-) + unknown + NAD(+) in the intracellular. MNXR23444_i (EC 1.14.99.40), encoded by MetaCyc_GJXR_319_MONOMER.
- 5 H(+) + NADH(2-) + 2 reduced ferredoxin <-> 2 oxidized ferredoxin + NAD(+) + 2 H2 in the intracellular. hydrogen:NAD+, ferredoxin oxidoreductase (EC 1.12.1.4), encoded by MetaCyc_GJXR_92_MONOMER or MetaCyc_GJXR_93_MONOMER.
- 3 H(+) + NH4(+) + 2 reduced ferredoxin + 2-oxoglutarate <-> 2 oxidized ferredoxin + H2O + L-glutamate in the intracellular. L-glutamate:ferredoxin oxidoreductase (deaminating) (EC 1.4.7.1), encoded by MetaCyc_GJXR_3973_MONOMER or MetaCyc_GJXR_3974_MONOMER.
- reduced ferredoxin + dioxygen + a stearoyl-[acp] <-> oxidized ferredoxin + 2 H2O + an oleoyl-[acp] in the intracellular. MNXR63418_i (EC 1.14.19.2), encoded by MetaCyc_GJXR_857_MONOMER or MetaCyc_GJXR_1143_MONOMER.
- 2 H(+) + reduced ferredoxin <-> oxidized ferredoxin + H2 in the intracellular. hydrogen:ferredoxin oxidoreductase (EC 1.12.7.2, 1.12.99.-), encoded by MetaCyc_GJXR_92_MONOMER or MetaCyc_GJXR_93_MONOMER.
- CO(2) + 2 reduced ferredoxin + succinyl-CoA <-> CoA + 2 oxidized ferredoxin + 2-oxoglutarate in the intracellular. MNXR61480_i (EC 1.2.7.3), no gene assigned.
- H(+) + 2-oxoglutarate <-> CO(2) + 4-oxobutanoate in the intracellular. 2-Oxoglutarate carboxy-lyase (EC 4.1.1.71), encoded by MetaCyc_GJXR_1297_MONOMER.
- 2 H(+) + 2-oxoglutarate + dioxygen <-> 3 CO(2) + H2O + ethene in the intracellular. 2-oxoglutarate:oxygen oxidoreductase (decarboxylating, ethylene-forming) (EC 1.13.12.19), no gene assigned.
- H(+) + N(omega)-hydroxyarginine + CO(2) + succinate(2-) <-> 2-oxoglutarate + dioxygen + L-argininium(1+) in the intracellular. MNXR9564_i (EC 1.14.11.34), no gene assigned.
- dTDP-4-amino-4,6-dideoxy-D-galactose + 2-oxoglutarate <-> dTDP-4-dehydro-6-deoxy-alpha-D-glucose + L-glutamate in the intracellular. dTDP-4-amino-4,6-dideoxy-D-galactose:2-oxoglutarate aminotransferase (EC 2.6.1.-, 2.6.1.59), encoded by MetaCyc_GJXR_1561_MONOMER.
- 2 H2O + 2 ATP + 2 L-glutamine zwitterion + cobyrinate <-> 3 H(+) + 2 ADP + 2 L-glutamate + 2 phosphate + cob(II)yrinic acid a,c diamide(4-) in the intracellular. MNXR63614_i (EC 6.3.5.11), encoded by MetaCyc_GJXR_2900_MONOMER.
- 3 H(+) + flavin mononucleotide + 2 cob(I)yrinate a,c-diamide <-> FMNH2 + 2 cob(II)yrinic acid a,c diamide(4-) in the intracellular. MNXR62101_i (EC 1.16.8.1), no gene assigned.
- D-threo-isocitrate(3-) + NAD(+) <-> NADH(2-) + CO(2) + 2-oxoglutarate in the intracellular. MNXR3068_i (EC 1.1.1.286, 1.1.1.41), encoded by MetaCyc_GJXR_71_MONOMER or MetaCyc_GJXR_3450_MONOMER.
- 2 H(+) + a [2-oxoglutarate dehydrogenase E2 protein] N6-lipoyl-L-lysine + 2-oxoglutarate <-> a [2-oxoglutarate dehydrogenase E2 protein] N6-S-succinyldihydrolipoyl-L-lysine + CO(2) in the intracellular. MNXR19607_i (EC 1.2.4.2), no gene assigned.
- H(+) + a [2-oxoglutarate dehydrogenase E2 protein] N6-dihydrolipoyl-L-lysine + succinyl-CoA <-> CoA + a [2-oxoglutarate dehydrogenase E2 protein] N6-S-succinyldihydrolipoyl-L-lysine in the intracellular. MNXR63852_i (EC 2.3.1.61), no gene assigned.
- CO(2) + phosphoenolpyruvate + IDP <-> ITP(3-) + oxaloacetate in the intracellular. MNXR62608_i (EC 4.1.1.32), encoded by MetaCyc_GJXR_220_MONOMER.
- oxaloacetate + phosphate <-> bicarbonate + phosphoenolpyruvate in the intracellular. MNXR6776_i (EC 4.1.1.31), no gene assigned.
- H(+) + ADP + phosphate + malonyl-CoA <-> acetyl-CoA(4-) + ATP + bicarbonate in the intracellular. MNXR61852_i (EC 6.4.1.2), encoded by MetaCyc_GJXR_940_MONOMER or MetaCyc_GJXR_1014_MONOMER or MetaCyc_GJXR_2279_MONOMER or MetaCyc_GJXR_2546_MONOMER or MetaCyc_GJXR_3912_MONOMER.